One subsystem of coreModel_gimme (diCenzo-GC/Tn-Core), a genome-scale metabolic model of an organism or community that the file does not name: 10 reactions and 12 genes.
The model file names no subsystems; reactions are grouped by the subsystem or pathway that their identifiers have in BiGG, VMH, KEGG or MetaCyc, so a group may be only a fragment of its pathway.

reaction | equation | compartment | EC | gene rule | PMID
5-Amino-2-oxopentanoate:2-oxoglutarate aminotransferase | 2-Oxoglutarate + L-histidinol-phosphate ⇌ L-Glutamate + imidazole acetol-phosphate | cytosol | 2.6.1.9 | smc03885 and (smc00710) | -
1-(5-Phospho-D-ribosyl)-ATP:pyrophosphate phosphoribosyl-transferase | ATP + PRPP → PPi + Phosphoribosyl-ATP | cytosol | 2.4.2.17 | smc00917 and smc00918 | -
Phosphoribosyl-ATP pyrophosphohydrolase | H2O + Phosphoribosyl-ATP → PPi + Phosphoribosyl-AMP | cytosol | 3.6.1.31 | smc02568 and smc01004 | -
1-(5-phospho-D-ribosyl)-AMP 1,6-hydrolase | H2O + Phosphoribosyl-AMP ⇌ phosphoribosylformiminoaicar-phosphate | cytosol | 3.5.4.19 | smc02568 and smc01004 | -
N-(5'-Phospho-D-ribosylformimino)-5-amino-1- | phosphoribosylformiminoaicar-phosphate ⇌ phosphoribulosylformimino-AICAR-phosphate | cytosol | 5.3.1.16 | smc02570 | -
Imidazole-glycerol-3-phosphate synthase | L-Glutamine + phosphoribulosylformimino-AICAR-phosphate → H+ + L-Glutamate + AICAR + D-erythro-imidazol-glycerol-phosphate | cytosol | 2.4.2.-, 4.1.3.-, 4.3.2.10 | smc02569 and smc02572 | -
D-erythro-1-(Imidazol-4-yl)glycerol 3-phosphate hydro-lyase | D-erythro-imidazol-glycerol-phosphate → H2O + imidazole acetol-phosphate | cytosol | 4.2.1.19 | smc02574 | -
L-Histidinol-phosphate phosphohydrolase | H2O + L-histidinol-phosphate → H+ + Phosphate + L-Histidinol | cytosol | 3.1.3.15 | smc04042 | -
L-Histidinol:NAD+ oxidoreductase | NAD + L-Histidinol ⇌ H+ + NADH + L-Histidinal | cytosol | 1.1.1.23 | smc02307 | -
L-Histidinal:NAD+ oxidoreductase | H2O + NAD + L-Histidinal → 2 H+ + NADH + L-Histidine | cytosol | 1.1.1.23 | smc02307 | -

Subsystem: Histidine metabolism